Galactose metabolism in Limosilactobacillus fermentum
Subsystem of Lactobacillus fermentum strain 47-7 (Tjmoutinho/Lactobacillus), a genome-scale metabolic model of Limosilactobacillus fermentum. It holds 11 reactions and 9 genes.
The model file names no subsystems; reactions are grouped by the subsystem or pathway that their identifiers have in BiGG, VMH, KEGG or MetaCyc, so a group may be only a fragment of its pathway.

1. UDPglucose 4-epimerase (rxn00214_c), EC 5.1.3.2
   UDP-glucose ⇌ UDP-galactose  (cytosol)
   Genes: 1613__SBML_DOTqSBML_DOT__peg_._310

2. UDP-D-galactopyranose furanomutase (rxn00358_c), EC 5.4.99.9
   UDP-galactose ⇌ UDP-D-galacto-1,4-furanose  (cytosol)
   Genes: 1613__SBML_DOTqSBML_DOT__peg_._1485

3. UTP:alpha-D-galactose-1-phosphate uridylyltransferase (rxn00355_c), EC 2.7.7.10
   UTP + D-Galactose 1-phosphate ⇌ PPi + UDP-galactose  (cytosol)
   Genes: 1613__SBML_DOTqSBML_DOT__peg_._1938

4. sucrose glucohydrolase (rxn00575_c), EC 3.2.1.10, 3.2.1.20, 3.2.1.48
   H2O + Sucrose → D-Glucose + D-Fructose  (cytosol)
   Genes: 1613__SBML_DOTqSBML_DOT__peg_._759

5. D-Galactose 6-phosphate ketol-isomerase (rxn02318_c), EC 5.3.1.26
   6-Phospho-D-galactose ⇌ D-Tagatose 6-phosphate  (cytosol)
   Genes: 1613__SBML_DOTqSBML_DOT__peg_._1657

6. UTP:D-Tagatose 6-phosphate 1-phosphotransferase (rxn02316_c), EC 2.7.1.11
   UTP + D-Tagatose 6-phosphate ⇌ UDP + H+ + D-Tagatose 1,6-biphosphate  (cytosol)
   Genes: 1613__SBML_DOTqSBML_DOT__peg_._1411 or 1613__SBML_DOTqSBML_DOT__peg_._1636

7. CTP:D-Tagatose 6-phosphate 1-phosphotransferase (rxn02315_c), EC 2.7.1.11
   CTP + D-Tagatose 6-phosphate ⇌ H+ + CDP + D-Tagatose 1,6-biphosphate  (cytosol)
   Genes: 1613__SBML_DOTqSBML_DOT__peg_._1411 or 1613__SBML_DOTqSBML_DOT__peg_._1636

8. ATP:D-tagatose-6-phosphate 1-phosphotransferase (rxn02314_c), EC 2.7.1.11, 2.7.1.144, 2.7.1.56
   ATP + D-Tagatose 6-phosphate ⇌ ADP + H+ + D-Tagatose 1,6-biphosphate  (cytosol)
   Genes: (1613__SBML_DOTqSBML_DOT__peg_._1411 or 1613__SBML_DOTqSBML_DOT__peg_._1636) or 1613__SBML_DOTqSBML_DOT__peg_._1939

9. ITP:D-Tagatose 6-phosphate 1-phosphotransferase (rxn02317_c), EC 2.7.1.11
   ITP + D-Tagatose 6-phosphate ⇌ H+ + IDP + D-Tagatose 1,6-biphosphate  (cytosol)
   Genes: 1613__SBML_DOTqSBML_DOT__peg_._1411 or 1613__SBML_DOTqSBML_DOT__peg_._1636

10. 2-dehydro-3-deoxy-D-galactonate-6-phosphate D-glyceraldehyde-3-phosphate-lyase (pyruvate-forming) (rxn00783_c), EC 4.1.2.21, 4.1.2.55
   2-Dehydro-3-deoxy-D-galactonate 6-phosphate ⇌ Pyruvate + Glyceraldehyde3-phosphate  (cytosol)
   Genes: 1613__SBML_DOTqSBML_DOT__peg_._1407

11. ATP:D-galactose 1-phosphotransferase (rxn00808_c), EC 2.7.1.6
   ATP + Galactose ⇌ ADP + H+ + D-Galactose 1-phosphate  (cytosol)
   Genes: 1613__SBML_DOTqSBML_DOT__peg_._1939